De Novo Triacylglycerol Biosynthesis TG(16:0/22:4(7Z,10Z,13Z,16Z)/22:2(13Z,16Z)) (SMP0152047)

Organism: Bos taurus
Category: Metabolite Pathway / Metabolic
Propagated by homology from SMP0018061

Summary:
A triglyceride (TG, triacylglycerol, TAG, or triacylglyceride) is an ester derived from glycerol and three fatty acids. Triglycerides are the main constituents of body fat in humans and other animals, as well as vegetable fat. They are also present in the blood to enable the bidirectional transference of adipose fat and blood glucose from the liver, and are a major component of human skin oils. (Wikipedia) De novo biosynthesis of triglycerides is also known as the phosphatidic acid pathway, and it is mainly associated with the liver and adipose tissue. All membrane-localized enzymes are coloured dark green in the image. First, dihydroxyacetone phosphate (or glycerone phosphate) from glycolysis is used by the cytosolic enzyme glycerol-3-phosphate dehydrogenase [NAD(+)] to synthesize sn-glycerol 3-phosphate. Second, the mitochondrial outer membrane enzyme glycerol-3-phosphate acyltransferase esterifies an acyl-group to the sn-1 position of sn-glycerol 3-phosphate to form 1-acyl-sn-glycerol 3-phosphate (lysophosphatidic acid or LPA). The next three steps are localized to the endoplasmic reticulum membrane. The enzyme 1-acyl-sn-glycerol-3-phosphate acyltransferase converts LPA into phosphatidic acid (1,2-diacyl-sn-glycerol 3-phosphate) by esterifying an acyl-group to the sn-2 position of the glycerol backbone. Next, magnesium-dependent phosphatidate phosphatase catalyzes the conversion of phosphatidic acid into diacylglycerol. Last, the enzyme diacylglycerol O-acyltransferase synthesizes triacylglycerol from diacylglycerol and a fatty acyl-CoA.

Proteins:
Glycerol-3-phosphate dehydrogenase [NAD(+)], cytoplasmic (GPD1, Q5EA88)

Metabolites:
Adrenoyl-CoA; Coenzyme A; DG(16:0/22:4(7Z,10Z,13Z,16Z)/0:0); Dihydroxyacetone phosphate; Docosadienoyl-CoA; Glycerol 3-phosphate; Hydrogen Ion; LysoPA(16:0/0:0); NAD; NADH; PA(16:0/22:4(7Z,10Z,13Z,16Z)); Phosphate; TG(16:0/22:4(7Z,10Z,13Z,16Z)/22:2(13Z,16Z)); Water

Reactions among these elements:
1. Dihydroxyacetone phosphate + NADH => Glycerol 3-phosphate + NAD; catalysed by Glycerol-3-phosphate dehydrogenase [NAD(+)], cytoplasmic (GPD1)
2. LysoPA(16:0/0:0) + Adrenoyl-CoA => Coenzyme A + PA(16:0/22:4(7Z,10Z,13Z,16Z)); catalysed by 1-Acyl-sn-glycerol-3-phosphate acyltransferase (AGPAT1)
3. PA(16:0/22:4(7Z,10Z,13Z,16Z)) + Water => DG(16:0/22:4(7Z,10Z,13Z,16Z)/0:0) + Phosphate; catalysed by Phosphatidate phosphatase
4. DG(16:0/22:4(7Z,10Z,13Z,16Z)/0:0) + Docosadienoyl-CoA => TG(16:0/22:4(7Z,10Z,13Z,16Z)/22:2(13Z,16Z)) + Coenzyme A; catalysed by Diacylglycerol O-acyltransferase

References:
PMID 16305752, PMID 16276094, PMID 11860120, PMID 19393038, PMID 11827942, PMID 12077321